N10-formyl-tetrahydrofolate biosynthesis in an organism or community that the file does not name
Subsystem of MJR8396C (wtscott31/megasphaera-mjr8396c-gem), a genome-scale metabolic model of an organism or community that the file does not name. It holds 15 reactions and 5 genes.

- Homocysteine + 5-Methyltetrahydrofolate → L-Methionine + Tetrahydrofolate in the cytosol. 5-Methyltetrahydrofolate:L-homocysteine S-methyltransferase (EC 2.1.1.13), encoded by KQ958176_1_52. KEGG R00946; MetaNetX MNXR101481.
- NAD + Tetrahydrofolate ⇌ H+ + NADH + Dihydrofolate in the cytosol. 5,6,7,8-Tetrahydrofolate:NAD+ oxidoreductase (EC 1.5.1.3), encoded by KQ958143_1_48 or KQ958143_1_78. KEGG R00936; MetaNetX MNXR97402.
- NADP + Tetrahydrofolate ⇌ H+ + NADPH + Dihydrofolate in the cytosol. 5,6,7,8-Tetrahydrofolate:NADP+ oxidoreductase (EC 1.5.1.3), encoded by KQ958143_1_48 or KQ958143_1_78. KEGG R00939; MetaNetX MNXR97401.
- NAD + Dihydrofolate ⇌ H+ + NADH + Folate in the cytosol. Dihydrofolate:NAD+ oxidoreductase (EC 1.5.1.3), encoded by KQ958143_1_48 or KQ958143_1_78. KEGG R02235; MetaNetX MNXR97399.
- H+ + NADPH + Folate → NADP + Dihydrofolate in the cytosol. Dihydrofolate:NADP+ oxidoreductase (EC 1.5.1.3), encoded by KQ958143_1_48 or KQ958143_1_78. KEGG R02236; MetaNetX MNXR97400.
- 2 H+ + 2 NADPH + Folate → 2 NADP + Tetrahydrofolate in the cytosol. 5,6,7,8-tetrahydrofolate:NADP+ oxidoreductase (EC 1.5.1.3), encoded by KQ958143_1_48 or KQ958143_1_78. KEGG R00940; MetaNetX MNXR104810.
- H2O + Glycine + 5-10-Methylenetetrahydrofolate ⇌ L-Serine + Tetrahydrofolate in the cytosol. 5,10-Methylenetetrahydrofolate:glycine hydroxymethyltransferase (EC 2.1.2.1), no gene assigned. KEGG R00945; MetaNetX MNXR100142.
- L-Serine + H4MPT → H2O + Glycine + 5,10-Methylenetetrahydromethanopterin in the cytosol. 5,10-methylenetetrahydromethanopterin:glycine hydroxymethyltransferase (EC 2.1.2.1), no gene assigned. Closed in the default model.
- NAD + Glycine + Tetrahydrofolate → CO2 + NH3 + NADH + 5-10-Methylenetetrahydrofolate in the cytosol. glycine synthase (EC 1.8.1.4), no gene assigned. KEGG R01221; MetaNetX MNXR100330.
- NADP + 5-10-Methylenetetrahydrofolate ⇌ NADPH + 5-10-Methenyltetrahydrofolate in the cytosol. 5,10-methylenetetrahydrofolate:NADP+ oxidoreductase (EC 1.5.1.5), encoded by KQ958154_1_5. KEGG R01220; MetaNetX MNXR101749.
- H2O + 5-10-Methenyltetrahydrofolate ⇌ H+ + 10-Formyltetrahydrofolate in the cytosol. 5,10-Methenyltetrahydrofolate 5-hydrolase(decyclizing) (EC 3.5.4.9), encoded by KQ958154_1_5. KEGG R01655; MetaNetX MNXR101748.
- 5-10-Methylenetetrahydrofolate + dUMP → Dihydrofolate + dTMP in the cytosol. 5,10-Methylenetetrahydrofolate:dUMP C-methyltransferase (EC 2.1.1.45), encoded by KQ958203_1_29. KEGG R02101; MetaNetX MNXR104889.
- 5-10-Methylenetetrahydrofolate + dUMP + FMNH2 ⇌ H+ + FMN + Tetrahydrofolate + dTMP in the cytosol. TMDSf (EC 2.1.1.45), encoded by KQ958203_1_29.
- 2 H+ + 2 NADH + Folate → 2 NAD + Tetrahydrofolate in the cytosol. 5,6,7,8-Tetrahydrofolate:NAD+ oxidoreductase (EC 1.5.1.3), encoded by KQ958143_1_48 or KQ958143_1_78. KEGG R00937; MetaNetX MNXR104809.
- 5-Methyltetrahydropteroyltri-L-glutamate + Selenohomocysteine ⇌ Tetrahydropteroyltri-L-glutamate + Selenomethionine in the cytosol. 5-methyltetrahydropteroyltri-L-glutamate:L-selenohomocysteine Se-methyltransferase (EC 2.1.1.13), encoded by KQ958176_1_52.

Genes: KQ958143_1_48, KQ958143_1_78, KQ958176_1_52, KQ958154_1_5, KQ958203_1_29